One subsystem of bin24.mdl (vicru93/Community-scale-metabolic-modelling-in-AD), a genome-scale metabolic model of an organism or community that the file does not name: 5 reactions and 8 genes.
The model file names no subsystems; reactions are grouped by the subsystem or pathway that their identifiers have in BiGG, VMH, KEGG or MetaCyc, so a group may be only a fragment of its pathway.

reaction | equation | compartment | EC | gene rule | PMID
Pyridoxamine-5'-phosphate:oxygen oxidoreductase (deaminating) | H2O + O2 + Pyridoxamine phosphate => NH3 + Pyridoxal phosphate + H2O2 | cytosol | 1.4.3.5 | Veillonellaceae_bacterium.CDS.1498_mRNA and Veillonellaceae_bacterium.CDS.1498 | -
O-Phospho-4-hydroxy-L-threonine phospho-lyase (adding water) | H2O + 4-(Phosphonooxy)-threonine => Phosphate + 4-Hydroxy-L-threonine | cytosol | 4.2.3.1 | Veillonellaceae_bacterium.CDS.678_mRNA and Veillonellaceae_bacterium.CDS.678 and Veillonellaceae_bacterium.CDS.1632 and Veillonellaceae_bacterium.CDS.1632_mRNA | -
Pyridoxine 5-phosphate:oxygen oxidoreductase (deaminating) | O2 + Pyridoxine phosphate => Pyridoxal phosphate + H2O2 | cytosol | 1.4.3.5 | Veillonellaceae_bacterium.CDS.1498_mRNA and Veillonellaceae_bacterium.CDS.1498 | -
O-Phospho-4-hydroxy-L-threonine:2-oxoglutarate aminotransferase | 2-Oxoglutarate + 4-(Phosphonooxy)-threonine <=> L-Glutamate + 2-Oxo-3-hydroxy-4-phosphobutanoate | cytosol | 2.6.1.52 | Veillonellaceae_bacterium.CDS.1404_mRNA and Veillonellaceae_bacterium.CDS.1404 | -
Pyridoxal 5-phosphate synthase | L-Glutamine + Glyceraldehyde3-phosphate + D-Ribulose5-phosphate => 3 H2O + Phosphate + Pyridoxal phosphate + L-Glutamate + H+ | cytosol | - | - | -

Subsystem: Vitamin B6 metabolism